Path2Models BMID000000142408: genome-scale metabolic model of Staphylococcus aureus (strain JKD6159)
Generated automatically from KEGG and MetaCyc with the SuBliMinaL Toolbox for the Path2Models project (PMID 24180668). The file also holds 837 placeholder transport steps without genes, one for each metabolite, which are not listed.

The model has 846 reactions, 1617 metabolites and 509 genes. Metabolites by compartment: intracellular 793, extracellular 791, biomass 33.
The model assigns no subsystems; reactions are grouped by the KEGG pathway of their KEGG reaction, so a group may be only a fragment of its pathway. Arrows are two-way because the pipeline did not curate directions.

Subsystems (reactions, genes):
- Purine metabolism: 76, 57
- Pyrimidine metabolism: 64, 44
- Glycolysis / Gluconeogenesis: 43, 46
- Fatty acid biosynthesis: 43, 14
- Arginine and proline metabolism: 36, 26
- Pyruvate metabolism: 35, 47
- Phenylalanine, tyrosine and tryptophan biosynthesis: 29, 18
- Amino sugar and nucleotide sugar metabolism: 28, 30
- Glycine, serine and threonine metabolism: 26, 30
- Alanine, aspartate and glutamate metabolism: 26, 22
- Citrate cycle (TCA cycle): 25, 27
- Valine, leucine and isoleucine biosynthesis: 24, 12
- Aminoacyl-tRNA biosynthesis: 24, 24
- Methane metabolism: 23, 30
- Carbon fixation pathways in prokaryotes: 23, 40
- Folate biosynthesis: 23, 16
- Pentose phosphate pathway: 22, 20
- One carbon pool by folate: 21, 12
- Nitrogen metabolism: 21, 14
- Reactions with no subsystem: 20, 36
- Cysteine and methionine metabolism: 20, 19
- Porphyrin and chlorophyll metabolism: 20, 17
- Pantothenate and CoA biosynthesis: 19, 16
- Valine, leucine and isoleucine degradation: 18, 16
- Glycerophospholipid metabolism: 18, 17
- Galactose metabolism: 17, 18
- Peptidoglycan biosynthesis: 17, 14
- Carbon fixation in photosynthetic organisms: 15, 15
- Terpenoid backbone biosynthesis: 15, 14
- Biotin metabolism: 15, 10
- Butanoate metabolism: 14, 21
- Lysine biosynthesis: 14, 15
- Histidine metabolism: 14, 13
- Fructose and mannose metabolism: 13, 14
- Starch and sucrose metabolism: 13, 11
- Ubiquinone and other terpenoid-quinone biosynthesis: 13, 10
- Propanoate metabolism: 12, 18
- Glyoxylate and dicarboxylate metabolism: 12, 13
- Fatty acid degradation: 12, 7
- Riboflavin metabolism: 11, 6
- Nicotinate and nicotinamide metabolism: 10, 7
- Glutathione metabolism: 9, 7
- Glycerolipid metabolism: 9, 10
- Fatty acid elongation: 8, 4
- Vitamin B6 metabolism: 8, 4
- Selenocompound metabolism: 7, 6
- Thiamine metabolism: 7, 8
- Carotenoid biosynthesis: 7, 4
- Pentose and glucuronate interconversions: 6, 5
- Biosynthesis of unsaturated fatty acids: 6, 6
- Lysine degradation: 6, 7
- Tryptophan metabolism: 6, 7
- D-Glutamine and D-glutamate metabolism: 6, 7
- C5-Branched dibasic acid metabolism: 6, 10
- Phenylalanine metabolism: 6, 4
- Inositol phosphate metabolism: 5, 4
- Cyanoamino acid metabolism: 5, 4
- Taurine and hypotaurine metabolism: 5, 8
- Sulfur metabolism: 5, 5
- Benzoate degradation: 4, 5
- Tyrosine metabolism: 4, 4
- beta-Alanine metabolism: 4, 3
- D-Alanine metabolism: 4, 6
- Lipoic acid metabolism: 4, 4
- Glucosinolate biosynthesis: 3, 1
- D-Arginine and D-ornithine metabolism: 3, 1
- Streptomycin biosynthesis: 3, 3
- Butirosin and neomycin biosynthesis: 3, 2
- Arachidonic acid metabolism: 3, 3
- Synthesis and degradation of ketone bodies: 2, 3
- Novobiocin biosynthesis: 2, 3
- Isoquinoline alkaloid biosynthesis: 2, 2
- Tropane, piperidine and pyridine alkaloid biosynthesis: 2, 2
- Dioxin degradation: 2, 2
- Xylene degradation: 2, 2
- Chloroalkane and chloroalkene degradation: 2, 2
- Naphthalene degradation: 2, 2
- Aminobenzoate degradation: 2, 2
- Primary bile acid biosynthesis: 2, 1
- Ether lipid metabolism: 2, 1
- Retinol metabolism: 2, 1
- Biosynthesis of siderophore group nonribosomal peptides: 1, 1
- Atrazine degradation: 1, 3
- Benzoxazinoid biosynthesis: 1, 1
- Tetracycline biosynthesis: 1, 6
- Aflatoxin biosynthesis: 1, 6
- Steroid biosynthesis: 1, 1
- Sesquiterpenoid and triterpenoid biosynthesis: 1, 1
- Ascorbate and aldarate metabolism: 1, 3
- Biosynthesis of type II polyketide products: 1, 1
- Zeatin biosynthesis: 1, 1
- Phosphonate and phosphinate metabolism: 1, 1
- Biosynthesis of ansamycins: 1, 1

Biomass reaction BIOMASS_REACTION: glycine + L-tyrosine zwitterion + L-aspartate(1-) + L-lysinium(1+) + L-threonine zwitterion + L-isoleucine zwitterion + L-leucine zwitterion + L-valine zwitterion + L-argininium(1+) + L-asparagine zwitterion + glutamate(1-) + L-glutamine zwitterion + L-proline + L-histidine zwitterion + L-alanine zwitterion + L-serine + L-cysteine zwitterion + L-methionine zwitterion + L-phenylalanine + L-tryptophan zwitterion + AMP + GMP(3-) + CMP + UMP(2-) + dAMP + dGMP(2-) + dCMP(2-) + dTMP + glycogen + ATP => ADP + phosphate + biomass